Metabolic pathways - Streptococcus viridans (part 4 of 4)
KEGG pathway svf01100
Organism: Streptococcus viridans (Prokaryotes > Bacteria > Bacilli > Streptococcus)
Genes are placed on KEGG's reference pathway by orthology. The organism may not use every step.

[Further reactions]
Tetrahydrobiopterin <=> 7,8-Dihydrobiopterin. Tetrahydrobiopterin + NADP+ <=> 7,8-Dihydrobiopterin + NADPH + H+ (R11765, EC 1.5.1.3). Catalysed by dihydrofolate reductase: dfrA.
N-Acetylneuraminate <=> N-Acetyl-D-mannosamine. N-Acetylneuraminate <=> N-Acetyl-D-mannosamine + Pyruvate (R01811, EC 4.1.3.3). Catalysed by N-acetylneuraminate lyase: nanH (NCTC3166_00092).
Propanoate <=> Propanoyl phosphate. ATP + Propanoate <=> ADP + Propanoyl phosphate (R01353, EC 2.7.2.1). Catalysed by acetate kinase: ackA.
D-Galactosamine 6-phosphate <=> D-Tagatose 6-phosphate. D-Galactosamine 6-phosphate + H2O <=> D-Tagatose 6-phosphate + Ammonia (R08365, EC 3.5.99.-). Catalysed by D-galactosamine 6-phosphate deaminase/isomerase: agaS (NCTC3166_00068).
D-Tagatose 6-phosphate <=> D-Tagatose 1,6-bisphosphate. D-Tagatose 6-phosphate + ATP <=> D-Tagatose 1,6-bisphosphate + ADP (R03236, EC 2.7.1.11, 2.7.1.144). Catalysed by 6-phosphofructokinase 1: pfkA; tagatose 6-phosphate kinase: lacC (NCTC3166_00694).
D-Tagatose 1,6-bisphosphate <=> D-Glyceraldehyde 3-phosphate. D-Tagatose 1,6-bisphosphate <=> Glycerone phosphate + D-Glyceraldehyde 3-phosphate (R01069, EC 4.1.2.40). Catalysed by tagatose 1,6-diphosphate aldolase: lacD (NCTC3166_00695).
D-Tagatose 6-phosphate <=> D-Tagatose 1,6-bisphosphate. CTP + D-Tagatose 6-phosphate <=> CDP + D-Tagatose 1,6-bisphosphate (R03237, EC 2.7.1.11). Catalysed by 6-phosphofructokinase 1: pfkA.
D-Tagatose 6-phosphate <=> D-Tagatose 1,6-bisphosphate. UTP + D-Tagatose 6-phosphate <=> UDP + D-Tagatose 1,6-bisphosphate (R03238, EC 2.7.1.11). Catalysed by 6-phosphofructokinase 1: pfkA.
D-Tagatose 6-phosphate <=> D-Tagatose 1,6-bisphosphate. ITP + D-Tagatose 6-phosphate <=> IDP + D-Tagatose 1,6-bisphosphate (R03239, EC 2.7.1.11). Catalysed by 6-phosphofructokinase 1: pfkA.
myo-Inositol 4-phosphate <=> myo-Inositol. myo-Inositol 4-phosphate + H2O <=> myo-Inositol + Orthophosphate (R01186, EC 3.1.3.25). Catalysed by myo-inositol-1(or 4)-monophosphatase: suhB.
Glycerone <=> Glycerol. Glycerol + NAD+ <=> Glycerone + NADH + H+ (R01034, EC 1.1.1.6). Catalysed by glycerol dehydrogenase: gldA (NCTC3166_00322).
Putrescine <=> N-Acetylputrescine. Acetyl-CoA + Putrescine <=> CoA + N-Acetylputrescine (R01154, EC 2.3.1.57). Catalysed by diamine N-acetyltransferase: bltD (NCTC3166_00052).
3,4-Dihydroxymandelaldehyde <=> 3,4-Dihydroxyphenylethyleneglycol. 3,4-Dihydroxyphenylethyleneglycol + NAD+ <=> 3,4-Dihydroxymandelaldehyde + NADH + H+ (R04880, EC 1.1.1.1). Catalysed by acetaldehyde dehydrogenase / alcohol dehydrogenase: adhE; alcohol dehydrogenase, propanol-preferring: adhP.
3'-Phosphoadenylyl sulfate <=> Adenylyl sulfate. 3'-Phosphoadenylyl sulfate + H2O <=> Adenylyl sulfate + Orthophosphate (R00508, EC 3.1.3.7). Catalysed by bifunctional oligoribonuclease and PAP phosphatase NrnA: nrnA (NCTC3166_00928).
UDP-L-arabinose <=> UDP-L-arabinofuranose (R09009, EC 5.4.99.9). Catalysed by UDP-galactopyranose mutase: glf.
Lactose <=> alpha-D-Glucose + D-Galactose. Lactose + H2O <=> alpha-D-Glucose + D-Galactose (R01678, EC 3.2.1.23). Catalysed by beta-galactosidase: bgaA (NCTC3166_01860).
D-Galactose 6-phosphate <=> D-Tagatose 6-phosphate (R03240, EC 5.3.1.26). Catalysed by galactose-6-phosphate isomerase: lacA (NCTC3166_00692), lacB-2 (NCTC3166_00693).
Raffinose <=> Melibiose. Raffinose + H2O <=> Melibiose + D-Fructose (R02410, EC 3.2.1.26). Catalysed by beta-fructofuranosidase: scrB.
Stachyose <=> D-Gal alpha 1->6D-Gal alpha 1->6D-Glucose. Stachyose + H2O <=> D-Gal alpha 1->6D-Gal alpha 1->6D-Glucose + D-Fructose (R03635, EC 3.2.1.26). Catalysed by beta-fructofuranosidase: scrB.
sn-Glycerol 3-phosphate <=> Glycerone phosphate. sn-Glycerol 3-phosphate + NAD+ <=> Glycerone phosphate + NADH + H+ (R00842, EC 1.1.1.94). Catalysed by glycerol-3-phosphate dehydrogenase (NAD(P)+): gpsA (NCTC3166_01831).
sn-Glycerol 3-phosphate <=> Glycerone phosphate. sn-Glycerol 3-phosphate + NADP+ <=> Glycerone phosphate + NADPH + H+ (R00844, EC 1.1.1.94). Catalysed by glycerol-3-phosphate dehydrogenase (NAD(P)+): gpsA.
sn-Glycerol 3-phosphate <=> Glycerone phosphate. sn-Glycerol 3-phosphate + Oxygen <=> Glycerone phosphate + Hydrogen peroxide (R00846, EC 1.1.3.21). Catalysed by alpha-glycerophosphate oxidase: glpO (NCTC3166_01180).
sn-Glycerol 3-phosphate <=> Glycerol. ATP + Glycerol <=> ADP + sn-Glycerol 3-phosphate (R00847, EC 2.7.1.30). Catalysed by glycerol kinase: glpK (NCTC3166_01181).
sn-Glycerol 3-phosphate <=> 1-Acyl-sn-glycerol 3-phosphate. Acyl phosphate + sn-Glycerol 3-phosphate <=> 1-Acyl-sn-glycerol 3-phosphate + Orthophosphate (R12241, EC 2.3.1.275). Catalysed by acyl phosphate:glycerol-3-phosphate acyltransferase: plsY (NCTC3166_00976).
1,2-Diacyl-sn-glycerol <=> Phosphatidate. ATP + 1,2-Diacyl-sn-glycerol <=> ADP + Phosphatidate (R02240, EC 2.7.1.107). Catalysed by diacylglycerol kinase (ATP): dagK (NCTC3166_01217).
Diglucosyldiacylglycerol <=> Glycerophosphoglycoglycerolipid. Phosphatidylglycerol + Diglucosyldiacylglycerol <=> 1,2-Diacyl-sn-glycerol + Glycerophosphoglycoglycerolipid (R05081, EC 2.7.8.20). Catalysed by lipoteichoic acid synthase: ltaS1 (NCTC3166_01215).
1,2-Diacyl-sn-glycerol <=> 1,2-Diacyl-3-alpha-D-glucosyl-sn-glycerol. UDP-glucose + 1,2-Diacyl-sn-glycerol <=> UDP + 1,2-Diacyl-3-alpha-D-glucosyl-sn-glycerol (R10850, EC 2.4.1.337). Catalysed by 1,2-diacylglycerol 3-alpha-glucosyltransferase: mgtA_1 (NCTC3166_01422).
1,2-Diacyl-3-alpha-D-glucosyl-sn-glycerol <=> alpha-Kojibiosyldiacylglycerol. UDP-glucose + 1,2-Diacyl-3-alpha-D-glucosyl-sn-glycerol <=> UDP + alpha-Kojibiosyldiacylglycerol (R05164, EC 2.4.1.208). Catalysed by 1,2-diacylglycerol-3-alpha-glucose alpha-1,2-glucosyltransferase: mgtA_2 (NCTC3166_01423).
alpha-Kojibiosyldiacylglycerol <=> Glycerophosphoglycoglycerolipid. Phosphatidylglycerol + alpha-Kojibiosyldiacylglycerol <=> 1,2-Diacyl-sn-glycerol + Glycerophosphoglycoglycerolipid (R10849, EC 2.7.8.20). Catalysed by lipoteichoic acid synthase: ltaS1.
N-Acetyl-D-glucosamine 6-phosphate <=> D-Glucosamine 6-phosphate. N-Acetyl-D-glucosamine 6-phosphate + H2O <=> D-Glucosamine 6-phosphate + Acetate (R02059, EC 3.5.1.25). Catalysed by N-acetylglucosamine-6-phosphate deacetylase: nagA (NCTC3166_00482).
N-Acetyl-D-glucosamine 6-phosphate <=> N-Acetyl-D-mannosamine 6-phosphate (R02087, EC 5.1.3.9). Catalysed by N-acylglucosamine-6-phosphate 2-epimerase: nanE (NCTC3166_00086).
Globotriaosylceramide <=> Globoside. H2O + Globoside <=> N-Acetyl-D-galactosamine + Globotriaosylceramide (R05963, EC 3.2.1.52). Catalysed by hexosaminidase: NCTC3166_00196, nagZ2.
GM3 <=> GM2. GM2 + H2O <=> GM3 + N-Acetyl-D-galactosamine (R06004, EC 3.2.1.52). Catalysed by hexosaminidase: NCTC3166_00196, nagZ2.
CDP-diacylglycerol <=> Phosphatidylglycerophosphate. CDP-diacylglycerol + sn-Glycerol 3-phosphate <=> CMP + Phosphatidylglycerophosphate (R01801, EC 2.7.8.5). Catalysed by CDP-diacylglycerol---glycerol-3-phosphate 3-phosphatidyltransferase: pgsA (NCTC3166_01957).
Phosphatidylglycerophosphate <=> Phosphatidylglycerol. Phosphatidylglycerophosphate + H2O <=> Phosphatidylglycerol + Orthophosphate (R02029, EC 3.1.3.27). Catalysed by phosphatidylglycerophosphatase: NCTC3166_01590.
Cardiolipin <=> Phosphatidylglycerol. 2 Phosphatidylglycerol <=> Cardiolipin + Glycerol (R07390, EC 2.7.8.-). Catalysed by cardiolipin synthase A/B: cls_1 (NCTC3166_01010), cls_2 (NCTC3166_01894).
D-Glucose 6-phosphate <=> D-Glucose. ATP + D-Glucose <=> ADP + D-Glucose 6-phosphate (R00299, EC 2.7.1.2). Catalysed by glucokinase: glcK.
D-Glucose 6-phosphate <=> D-Fructose 6-phosphate (R00771, EC 5.3.1.9). Catalysed by glucose-6-phosphate isomerase: gpi.
Lactosylceramide <=> Glucosylceramide. Lactosylceramide + H2O <=> Glucosylceramide + D-Galactose (R03355, EC 3.2.1.23). Catalysed by beta-galactosidase: bgaA.
Lactosylceramide sulfate <=> Gangliotriaosylceramide-II3 sulfate. Gangliotriaosylceramide-II3 sulfate + H2O <=> Lactosylceramide sulfate + N-Acetyl-D-galactosamine (R12963, EC 3.2.1.52). Catalysed by hexosaminidase: NCTC3166_00196, nagZ2.
Cys-Gly <=> Glycine + L-Cysteine. Cys-Gly + H2O <=> L-Cysteine + Glycine (R00899, EC 3.4.11.2). Catalysed by aminopeptidase N: pepN (NCTC3166_00807).
R-S-Cysteinylglycine <=> S-Substituted L-cysteine. R-S-Cysteinylglycine + H2O <=> S-Substituted L-cysteine + Glycine (R04951, EC 3.4.11.2). Catalysed by aminopeptidase N: pepN.
Glutathione disulfide <=> Glutathione. 2 Glutathione + NADP+ <=> Glutathione disulfide + NADPH + H+ (R00115, EC 1.8.1.7). Catalysed by glutathione reductase (NADPH): gor (NCTC3166_01392).
Glutathione disulfide <=> Glutathione. Hydrogen peroxide + 2 Glutathione <=> Glutathione disulfide + 2 H2O (R00274, EC 1.11.1.9). Catalysed by glutathione peroxidase: bsaA (NCTC3166_01729).
L-Asparagine <=> L-Aspartate. ATP + L-Aspartate + Ammonia <=> AMP + Diphosphate + L-Asparagine (R00483, EC 6.3.1.1). Catalysed by aspartate--ammonia ligase: asnA (NCTC3166_00114).
L-Asparagine <=> L-Aspartate. L-Asparagine + H2O <=> L-Aspartate + Ammonia (R00485, EC 3.5.1.1). Catalysed by L-asparaginase: ansA (NCTC3166_01604).
ITP <=> IMP. ITP + H2O <=> IMP + Diphosphate (R00720, EC 3.6.1.66). Catalysed by XTP/dITP diphosphohydrolase: rdgB.
Ethanol <=> Acetaldehyde. Ethanol + NAD+ <=> Acetaldehyde + NADH + H+ (R00754, EC 1.1.1.1). Catalysed by acetaldehyde dehydrogenase / alcohol dehydrogenase: adhE; alcohol dehydrogenase, propanol-preferring: adhP.
ADP-ribose <=> D-Ribose 5-phosphate. ADP-ribose + H2O <=> AMP + D-Ribose 5-phosphate (R01054, EC 3.6.1.13, 3.6.1.-). Catalysed by ADP-ribose diphosphatase: nudF (NCTC3166_00665).
Butanal <=> Butanoyl-CoA. Butanal + CoA + NAD+ <=> Butanoyl-CoA + NADH + H+ (R01172, EC 1.2.1.10). Catalysed by acetaldehyde dehydrogenase / alcohol dehydrogenase: adhE.
L-Asparagine <=> 2-Oxosuccinamate. L-Asparagine + 2-Oxo acid <=> 2-Oxosuccinamate + L-Amino acid (R01346, EC 2.6.1.14). Catalysed by asparagine---oxo-acid transaminase: NCTC3166_01167.
Deoxycytidine <=> dCMP. dCMP + H2O <=> Deoxycytidine + Orthophosphate (R01664, EC 3.1.3.-). Catalysed by pyrimidine 5'-nucleotidase: yfnB.
(R)-S-Lactoylglutathione <=> (R)-Lactate. (R)-S-Lactoylglutathione + H2O <=> Glutathione + (R)-Lactate (R01736, EC 3.1.2.6). Catalysed by hydroxyacylglutathione hydrolase: NCTC3166_01368.
O-Acetyl-L-homoserine <=> L-Homoserine. Acetyl-CoA + L-Homoserine <=> CoA + O-Acetyl-L-homoserine (R01776, EC 2.3.1.31). Catalysed by homoserine O-succinyltransferase/O-acetyltransferase: metA.
O-Acetyl-L-homoserine <=> L-Homocysteine. O-Acetyl-L-homoserine + Thiosulfate + Thioredoxin + H+ <=> L-Homocysteine + Sulfite + Thioredoxin disulfide + Acetate (R02026). Catalysed by cystathionine gamma-synthase: metC.
(S)-Lactaldehyde <=> Methylglyoxal. (S)-Lactaldehyde + NAD+ <=> Methylglyoxal + NADH + H+ (R10715, EC 1.1.1.6). Catalysed by glycerol dehydrogenase: gldA.
Nicotinamide-beta-riboside <=> Nicotinamide. Nicotinamide-beta-riboside + Orthophosphate <=> Nicotinamide + alpha-D-Ribose 1-phosphate (R02294, EC 2.4.2.1). Catalysed by purine-nucleoside phosphorylase: punA; purine-nucleoside phosphorylase: deoD_1.
Nicotinamide D-ribonucleotide <=> NAD+. ATP + Nicotinamide D-ribonucleotide <=> Diphosphate + NAD+ (R00137, EC 2.7.7.1, 2.7.7.18). Catalysed by nicotinate-nucleotide adenylyltransferase: nadD; HTH-type transcriptional regulator, transcriptional repressor of NAD biosynthesis genes: nadR.
Nicotinamide-beta-riboside <=> Nicotinamide D-ribonucleotide. ATP + Nicotinamide-beta-riboside <=> ADP + Nicotinamide D-ribonucleotide (R02324, EC 2.7.1.22). Catalysed by HTH-type transcriptional regulator, transcriptional repressor of NAD biosynthesis genes: nadR.
Deoxycytidine <=> Deoxyuridine. Deoxycytidine + H2O <=> Deoxyuridine + Ammonia (R02485, EC 3.5.4.5). Catalysed by cytidine deaminase: cdd.
Deoxyuridine <=> dUMP. ATP + Deoxyuridine <=> ADP + dUMP (R02099, EC 2.7.1.21). Catalysed by thymidine kinase: tdk.
Deoxyuridine <=> dUMP. dUMP + H2O <=> Deoxyuridine + Orthophosphate (R02102, EC 3.1.3.-). Catalysed by pyrimidine 5'-nucleotidase: yfnB.
Deoxyuridine <=> Uracil. Deoxyuridine + Orthophosphate <=> Uracil + 2-Deoxy-D-ribose 1-phosphate (R02484, EC 2.4.2.2, 2.4.2.1). Catalysed by pyrimidine-nucleoside phosphorylase: deoA; purine-nucleoside phosphorylase: punA; purine-nucleoside phosphorylase: deoD_1.
(R)-S-Lactoylglutathione <=> Methylglyoxal. (R)-S-Lactoylglutathione <=> Glutathione + Methylglyoxal (R02530, EC 4.4.1.5). Catalysed by lactoylglutathione lyase: lguL (NCTC3166_00812).
beta-D-Fructose 6-phosphate <=> alpha-D-Glucose 6-phosphate. alpha-D-Glucose 6-phosphate <=> beta-D-Fructose 6-phosphate (R02740, EC 5.3.1.9). Catalysed by glucose-6-phosphate isomerase: gpi.
2-Deoxy-D-ribose 1-phosphate <=> 2-Deoxy-D-ribose 5-phosphate (R02749, EC 5.4.2.7). Catalysed by phosphopentomutase: deoB.
2-Deoxy-D-ribose 5-phosphate <=> D-Glyceraldehyde 3-phosphate. 2-Deoxy-D-ribose 5-phosphate <=> D-Glyceraldehyde 3-phosphate + Acetaldehyde (R01066, EC 4.1.2.4). Catalysed by deoxyribose-phosphate aldolase: deoC (NCTC3166_01279).
3-Oxoacyl-[acyl-carrier protein] <=> (3R)-3-Hydroxyacyl-[acyl-carrier protein]. (3R)-3-Hydroxyacyl-[acyl-carrier protein] + NADP+ <=> 3-Oxoacyl-[acyl-carrier protein] + NADPH + H+ (R02767, EC 1.1.1.100). Catalysed by 3-oxoacyl-[acyl-carrier protein] reductase: fabG, cpnA.
(3R)-3-Hydroxyacyl-[acyl-carrier protein] <=> trans-2,3-Dehydroacyl-[acyl-carrier protein]. (3R)-3-Hydroxyacyl-[acyl-carrier protein] <=> trans-2,3-Dehydroacyl-[acyl-carrier protein] + H2O (R10208, EC 4.2.1.59). Catalysed by 3-hydroxyacyl-[acyl-carrier-protein] dehydratase: fabZ.
UDP-N-acetylmuramoyl-L-alanine <=> UDP-N-acetylmuramoyl-L-alanyl-D-glutamate. ATP + UDP-N-acetylmuramoyl-L-alanine + D-Glutamate <=> ADP + Orthophosphate + UDP-N-acetylmuramoyl-L-alanyl-D-glutamate (R02783, EC 6.3.2.9). Catalysed by UDP-N-acetylmuramoylalanine--D-glutamate ligase: murD (NCTC3166_00585).
UDP-N-acetylmuramoyl-L-alanyl-D-glutamate <=> UDP-N-acetylmuramoyl-L-alanyl-gamma-D-glutamyl-L-lysine. ATP + UDP-N-acetylmuramoyl-L-alanyl-D-glutamate + L-Lysine <=> ADP + Orthophosphate + UDP-N-acetylmuramoyl-L-alanyl-gamma-D-glutamyl-L-lysine (R02786, EC 6.3.2.7). Catalysed by UDP-N-acetylmuramoyl-L-alanyl-D-glutamate-L-lysine ligase: murE (NCTC3166_01492).
UDP-N-acetylmuramoyl-L-alanyl-gamma-D-glutamyl-L-lysine <=> UDPMurNAc(oyl-L-Ala-D-gamma-Glu-L-Lys-D-Ala-D-Ala). ATP + UDP-N-acetylmuramoyl-L-alanyl-gamma-D-glutamyl-L-lysine + D-Alanyl-D-alanine <=> ADP + Orthophosphate + UDPMurNAc(oyl-L-Ala-D-gamma-Glu-L-Lys-D-Ala-D-Ala) (R04573, EC 6.3.2.10). Catalysed by UDP-N-acetylmuramoyl-tripeptide--D-alanyl-D-alanine ligase: murF.
UDPMurNAc(oyl-L-Ala-D-gamma-Glu-L-Lys-D-Ala-D-Ala) <=> MurAc(oyl-L-Ala-D-gamma-Glu-L-Lys-D-Ala-D-Ala)-diphospho-undecaprenol. UDPMurNAc(oyl-L-Ala-D-gamma-Glu-L-Lys-D-Ala-D-Ala) + di-trans,poly-cis-Undecaprenyl phosphate <=> UMP + MurAc(oyl-L-Ala-D-gamma-Glu-L-Lys-D-Ala-D-Ala)-diphospho-undecaprenol (R05629, EC 2.7.8.13). Catalysed by phospho-N-acetylmuramoyl-pentapeptide-transferase: mraY.
MurAc(oyl-L-Ala-D-gamma-Glu-L-Lys-D-Ala-D-Ala)-diphospho-undecaprenol <=> Undecaprenyl-diphospho-N-acetylmuramoyl-(N-acetylglucosamine)-L-alanyl-gamma-D-glutamyl-L-lysyl-D-alanyl-D-alanine. MurAc(oyl-L-Ala-D-gamma-Glu-L-Lys-D-Ala-D-Ala)-diphospho-undecaprenol + UDP-N-acetyl-alpha-D-glucosamine <=> Undecaprenyl-diphospho-N-acetylmuramoyl-(N-acetylglucosamine)-L-alanyl-gamma-D-glutamyl-L-lysyl-D-alanyl-D-alanine + UDP (R05662, EC 2.4.1.227). Catalysed by UDP-N-acetylglucosamine--N-acetylmuramyl-(pentapeptide) pyrophosphoryl-undecaprenol N-acetylglucosamine transferase: murG.
Undecaprenyl-diphospho-N-acetylmuramoyl-(N-acetylglucosamine)-L-alanyl-gamma-D-glutamyl-L-lysyl-D-alanyl-D-alanine <=> Undecaprenyl-diphospho-N-acetylmuramoyl-(N-acetylglucosamine)-L-alanyl-D-isoglutaminyl-L-lysyl-D-alanyl-D-alanine. ATP + Undecaprenyl-diphospho-N-acetylmuramoyl-(N-acetylglucosamine)-L-alanyl-gamma-D-glutamyl-L-lysyl-D-alanyl-D-alanine + Ammonia <=> ADP + Orthophosphate + Undecaprenyl-diphospho-N-acetylmuramoyl-(N-acetylglucosamine)-L-alanyl-D-isoglutaminyl-L-lysyl-D-alanyl-D-alanine (R05030, EC 6.3.5.13). Catalysed by lipid II isoglutaminyl synthase (glutamine-hydrolysing): cobQ (NCTC3166_00758); lipid II isoglutaminyl synthase (glutamine-hydrolysing): NCTC3166_00759.
Undecaprenyl-diphospho-N-acetylmuramoyl-(N-acetylglucosamine)-L-alanyl-gamma-D-glutamyl-L-lysyl-D-alanyl-D-alanine <=> Undecaprenyl-diphospho-N-acetylmuramoyl-(N-acetylglucosamine)-L-alanyl-gamma-D-glutamyl-L-lysyl-(L-alanyl)-D-alanyl-D-alanine. L-Alanyl-tRNA + Undecaprenyl-diphospho-N-acetylmuramoyl-(N-acetylglucosamine)-L-alanyl-gamma-D-glutamyl-L-lysyl-D-alanyl-D-alanine <=> tRNA(Ala) + Undecaprenyl-diphospho-N-acetylmuramoyl-(N-acetylglucosamine)-L-alanyl-gamma-D-glutamyl-L-lysyl-(L-alanyl)-D-alanyl-D-alanine (R08779, EC 2.3.2.10). Catalysed by serine/alanine adding enzyme: murM (NCTC3166_01379).
Undecaprenyl-diphospho-N-acetylmuramoyl-(N-acetylglucosamine)-L-alanyl-gamma-D-glutamyl-L-lysyl-(L-alanyl)-D-alanyl-D-alanine <=> Undecaprenyl-diphospho-N-acetylmuramoyl-(N-acetylglucosamine)-L-alanyl-gamma-D-glutamyl-L-lysyl-(L-alanyl-L-alanyl)-D-alanyl-D-alanine. L-Alanyl-tRNA + Undecaprenyl-diphospho-N-acetylmuramoyl-(N-acetylglucosamine)-L-alanyl-gamma-D-glutamyl-L-lysyl-(L-alanyl)-D-alanyl-D-alanine <=> tRNA(Ala) + Undecaprenyl-diphospho-N-acetylmuramoyl-(N-acetylglucosamine)-L-alanyl-gamma-D-glutamyl-L-lysyl-(L-alanyl-L-alanyl)-D-alanyl-D-alanine (R08780, EC 2.3.2.-). Catalysed by alanine adding enzyme: fibB (NCTC3166_01380).
XTP <=> Xanthosine 5'-phosphate. XTP + H2O <=> Xanthosine 5'-phosphate + Diphosphate (R02720, EC 3.6.1.66). Catalysed by XTP/dITP diphosphohydrolase: rdgB.
Pantetheine <=> Pantetheine 4'-phosphate. ATP + Pantetheine <=> ADP + Pantetheine 4'-phosphate (R02971, EC 2.7.1.33). Catalysed by type I pantothenate kinase: coaA.
3-Mercaptolactate <=> Mercaptopyruvate. 3-Mercaptolactate + NAD+ <=> Mercaptopyruvate + NADH + H+ (R03104, EC 1.1.1.27). Catalysed by L-lactate dehydrogenase: ldh.
UDP-N-acetylmuramoyl-L-alanine <=> UDP-N-acetylmuramate. ATP + UDP-N-acetylmuramate + L-Alanine <=> ADP + Orthophosphate + UDP-N-acetylmuramoyl-L-alanine (R03193, EC 6.3.2.8). Catalysed by UDP-N-acetylmuramate--alanine ligase: murC (NCTC3166_01539).
O-Acetyl-L-homoserine <=> L-Cystathionine. O-Acetyl-L-homoserine + L-Cysteine <=> L-Cystathionine + Acetate (R03217, EC 2.5.1.48). Catalysed by cystathionine gamma-synthase: metC.
2',3'-Cyclic AMP <=> 3'-AMP. 2',3'-Cyclic AMP + H2O <=> 3'-AMP (R03537, EC 3.1.4.16). Catalysed by 2',3'-cyclic-nucleotide 2'-phosphodiesterase / 3'-nucleotidase: yfkN_1 (NCTC3166_00312).
3'-AMP <=> Adenosine. 3'-AMP + H2O <=> Adenosine + Orthophosphate (R01562, EC 3.1.3.6). Catalysed by 2',3'-cyclic-nucleotide 2'-phosphodiesterase / 3'-nucleotidase: yfkN_1.
2',3'-Cyclic UMP <=> 3'-UMP. 2',3'-Cyclic UMP + H2O <=> 3'-UMP (R03538, EC 3.1.4.16). Catalysed by 2',3'-cyclic-nucleotide 2'-phosphodiesterase / 3'-nucleotidase: yfkN_1.
3'-UMP <=> Uridine. 3'-UMP + H2O <=> Uridine + Orthophosphate (R01877, EC 3.1.3.6). Catalysed by 2',3'-cyclic-nucleotide 2'-phosphodiesterase / 3'-nucleotidase: yfkN_1.
Carbamate <=> Carbamoyl phosphate. ATP + Carbamate <=> ADP + Carbamoyl phosphate (R01395, EC 2.7.2.2, 6.3.5.5). Catalysed by carbamate kinase: arcC; carbamoyl-phosphate synthase large subunit: carB2; carbamoyl-phosphate synthase small subunit: carA.
L-Selenocysteine <=> L-Alanine + Hydrogen selenide. L-Selenocysteine + Reduced acceptor <=> Hydrogen selenide + L-Alanine + Acceptor (R03599, EC 4.4.1.16). Catalysed by cysteine desulfurase / selenocysteine lyase: csd (NCTC3166_00425).
Phylloquinone <=> Phylloquinol. Phylloquinone + NADH + H+ <=> Phylloquinol + NAD+ (R03816, EC 1.6.5.2). Catalysed by NAD(P)H dehydrogenase (quinone): NCTC3166_01156.
Glutaminyl-tRNA <=> L-Glutamyl-tRNA(Gln). Glutaminyl-tRNA + L-Glutamate + Orthophosphate + ADP <=> L-Glutamyl-tRNA(Gln) + L-Glutamine + ATP + H2O (R03905, EC 6.3.5.7). Catalysed by aspartyl-tRNA(Asn)/glutamyl-tRNA(Gln) amidotransferase subunit A: gatA_2 (NCTC3166_01597); aspartyl-tRNA(Asn)/glutamyl-tRNA(Gln) amidotransferase subunit B: gatB (NCTC3166_01596); aspartyl-tRNA(Asn)/glutamyl-tRNA(Gln) amidotransferase subunit C: gatC_2 (NCTC3166_01598).
L-Glutamyl-tRNA(Gln) <=> L-Glutamate. ATP + L-Glutamate + tRNA(Gln) <=> AMP + Diphosphate + L-Glutamyl-tRNA(Gln) (R03651, EC 6.1.1.24). Catalysed by nondiscriminating glutamyl-tRNA synthetase: gltX.
2',3'-Cyclic CMP <=> 3'-CMP. 2',3'-Cyclic CMP + H2O <=> 3'-CMP (R03929, EC 3.1.4.16). Catalysed by 2',3'-cyclic-nucleotide 2'-phosphodiesterase / 3'-nucleotidase: yfkN_1.
3'-CMP <=> Cytidine. 3'-CMP + H2O <=> Cytidine + Orthophosphate (R02370, EC 3.1.3.6). Catalysed by 2',3'-cyclic-nucleotide 2'-phosphodiesterase / 3'-nucleotidase: yfkN_1.
Globoside <=> alpha-D-Galactosyl-(1->4)-beta-D-galactosyl-(1->4)-beta-D-glucosyl-(1<->1)-ceramide. alpha-D-Galactosyl-(1->4)-beta-D-galactosyl-(1->4)-beta-D-glucosyl-(1<->1)-ceramide + N-Acetyl-D-galactosamine <=> Globoside + H2O (R04184, EC 3.2.1.52). Catalysed by hexosaminidase: NCTC3166_00196, nagZ2.
N-Acetyl-D-galactosaminyl-(N-acetylneuraminyl)-D-galactosyl-D-glucosylceramide <=> GM3. N-Acetyl-D-galactosaminyl-(N-acetylneuraminyl)-D-galactosyl-D-glucosylceramide + H2O <=> GM3 + N-Acetyl-D-galactosamine (R04586, EC 3.2.1.52). Catalysed by hexosaminidase: NCTC3166_00196, nagZ2.
L-Selenocysteine <=> L-Selenocystathionine. O-Phosphorylhomoserine + L-Selenocysteine <=> L-Selenocystathionine + Orthophosphate (R04944, EC 2.5.1.48). Catalysed by cystathionine gamma-synthase: metC.
L-Selenocystathionine <=> Selenohomocysteine. L-Selenocystathionine + H2O <=> Selenohomocysteine + Ammonia + Pyruvate (R04941, EC 4.4.1.13). Catalysed by cysteine-S-conjugate beta-lyase: malY.
Selenohomocysteine <=> L-Selenomethionine. Selenohomocysteine + 5-Methyltetrahydropteroyltri-L-glutamate <=> L-Selenomethionine + Tetrahydropteroyltri-L-glutamate (R09365, EC 2.1.1.14). Catalysed by 5-methyltetrahydropteroyltriglutamate--homocysteine methyltransferase: metE.
L-Selenomethionine <=> Selenomethionyl-tRNA(Met). ATP + L-Selenomethionine + tRNA(Met) <=> AMP + Diphosphate + Selenomethionyl-tRNA(Met) (R04773, EC 6.1.1.10). Catalysed by methionyl-tRNA synthetase: metG_1 (NCTC3166_00621).
L-Selenocysteine <=> L-Selenocystathionine. O-Succinyl-L-homoserine + L-Selenocysteine <=> L-Selenocystathionine + Succinate (R04946, EC 2.5.1.48). Catalysed by cystathionine gamma-synthase: metC.
GA2 <=> Lactosylceramide. GA2 + H2O <=> Lactosylceramide + N-Acetyl-D-galactosamine (R03492, EC 3.2.1.52). Catalysed by hexosaminidase: NCTC3166_00196, nagZ2.
2',3'-Cyclic GMP <=> Guanosine 3'-phosphate. 2',3'-Cyclic GMP + H2O <=> Guanosine 3'-phosphate (R05135, EC 3.1.4.16). Catalysed by 2',3'-cyclic-nucleotide 2'-phosphodiesterase / 3'-nucleotidase: yfkN_1.
Guanosine 3'-phosphate <=> Guanosine. Guanosine 3'-phosphate + H2O <=> Guanosine + Orthophosphate (R02148, EC 3.1.3.6). Catalysed by 2',3'-cyclic-nucleotide 2'-phosphodiesterase / 3'-nucleotidase: yfkN_1.
trans-3-Chloroallyl aldehyde <=> trans-3-Chloro-2-propene-1-ol. trans-3-Chloro-2-propene-1-ol + NAD+ <=> trans-3-Chloroallyl aldehyde + NADH + H+ (R05233, EC 1.1.1.1). Catalysed by acetaldehyde dehydrogenase / alcohol dehydrogenase: adhE; alcohol dehydrogenase, propanol-preferring: adhP.
cis-3-Chloroallyl aldehyde <=> cis-3-Chloro-2-propene-1-ol. cis-3-Chloro-2-propene-1-ol + NAD+ <=> cis-3-Chloroallyl aldehyde + NADH + H+ (R05234, EC 1.1.1.1). Catalysed by acetaldehyde dehydrogenase / alcohol dehydrogenase: adhE; alcohol dehydrogenase, propanol-preferring: adhP.
4-Chlorocatechol <=> 5-Chloro-2-hydroxymuconic semialdehyde. 4-Chlorocatechol + Oxygen <=> 5-Chloro-2-hydroxymuconic semialdehyde (R05406, EC 1.13.11.2). Catalysed by catechol 2,3-dioxygenase: catE.
(R)-Lipoate <=> Lipoyl-AMP. ATP + (R)-Lipoate <=> Diphosphate + Lipoyl-AMP (R07770, EC 6.3.1.20). Catalysed by lipoate---protein ligase: lplA.
N-Acetyl-D-galactosamine <=> N-Acetyl-D-galactosamine 6-phosphate. N-Acetyl-D-galactosamine + Protein N(pi)-phospho-L-histidine <=> N-Acetyl-D-galactosamine 6-phosphate + Protein histidine (R08366, EC 2.7.1.-). Catalysed by N-acetylgalactosamine PTS system EIIA component: manX_2 (NCTC3166_00241).
D-Galactosamine <=> D-Galactosamine 6-phosphate. D-Galactosamine + Protein N(pi)-phospho-L-histidine <=> D-Galactosamine 6-phosphate + Protein histidine (R08367, EC 2.7.1.-). Catalysed by N-acetylgalactosamine PTS system EIIA component: manX_2.
Maltose 6'-phosphate <=> Maltose. Maltose 6'-phosphate + H2O <=> Maltose + Orthophosphate (R10486, EC 3.1.3.90). Catalysed by maltose 6'-phosphate phosphatase: NCTC3166_01548.
Propan-2-ol <=> Acetone. Propan-2-ol + NAD+ <=> Acetone + NADH + H+ (R10703, EC 1.1.1.-). Catalysed by alcohol dehydrogenase: adh2 (NCTC3166_00077).
Propane-1,2-diol <=> Hydroxyacetone. Propane-1,2-diol + NAD+ <=> Hydroxyacetone + NADH + H+ (R10717, EC 1.1.1.6). Catalysed by glycerol dehydrogenase: gldA.
L-Allothreonine <=> L-2-Amino-3-oxobutanoic acid. L-Allothreonine + NADP+ <=> L-2-Amino-3-oxobutanoic acid + NADPH + H+ (R10851, EC 1.1.1.381). Catalysed by 3-hydroxy acid dehydrogenase / malonic semialdehyde reductase: ydfG.
(S)-2-Aminobutanoate <=> 2-Oxobutanoate. (S)-2-Aminobutanoate + 2-Oxoglutarate <=> 2-Oxobutanoate + L-Glutamate (R10991, EC 2.6.1.42). Catalysed by branched-chain amino acid aminotransferase: ilvE.
(R)-Lipoate <=> Enzyme N6-(lipoyl)lysine. ATP + (R)-Lipoate + [Lipoyl-carrier protein]-L-lysine <=> Protein N6-(lipoyl)lysine + AMP + Diphosphate (R11143, EC 6.3.1.20). Catalysed by lipoate---protein ligase: lplA.
Isomaltose <=> D-Glucose. Isomaltose + H2O <=> alpha-D-Glucose + D-Glucose (R01718, EC 3.2.1.10). Catalysed by oligo-1,6-glucosidase: malL.
Acyl-[acyl-carrier protein] <=> Acyl phosphate. Acyl-[acyl-carrier protein] + Orthophosphate <=> Acyl phosphate + Acyl-carrier protein (R12240, EC 2.3.1.274). Catalysed by phosphate acyltransferase: plsX (NCTC3166_00045).
(R)-Lipoate <=> Lipoylprotein. ATP + (R)-Lipoate + Glycine cleavage system H <=> Lipoylprotein + AMP + Diphosphate (R12433, EC 6.3.1.20). Catalysed by lipoate---protein ligase: lplA.
Dihydrolipoate <=> Dihydrolipoyl-AMP. ATP + Dihydrolipoate <=> Dihydrolipoyl-AMP + Diphosphate (R12434). Catalysed by lipoate---protein ligase: lplA.
Acyl-[acyl-carrier protein] + Malonyl-[acyl-carrier protein] <=> 3-Oxoacyl-[acyl-carrier protein] + CO2 + Acyl-carrier protein (R02768, EC 2.3.1.179). Catalysed by 3-oxoacyl-[acyl-carrier-protein] synthase II: fabF.

[Other genes on the map]
pbpB (NCTC3166_00672): penicillin-binding protein 2B [K00687]
atpB (NCTC3166_00740): F-type H+-transporting ATPase subunit a [K02108]
atpF (NCTC3166_00741): F-type H+-transporting ATPase subunit b [K02109]
uncE (NCTC3166_00739): F-type H+-transporting ATPase subunit c [K02110]
atpA (NCTC3166_00743): ATP synthase subunit alpha [K02111; EC 7.1.2.2, 7.2.2.1]
atpD (NCTC3166_00745): F0F1 ATP synthase subunit beta [K02112; EC 7.1.2.2, 7.2.2.1]
atpH (NCTC3166_00742): F-type H+-transporting ATPase subunit delta [K02113]
atpC (NCTC3166_00746): F-type H+-transporting ATPase subunit epsilon [K02114]
atpG (NCTC3166_00744): F-type H+-transporting ATPase subunit gamma [K02115]
ntpA (NCTC3166_00102): V-type sodium ATPase, subunit A [K02117; EC 7.1.2.2, 7.2.2.1]
ntpB (NCTC3166_00103): V/A-type H+/Na+-transporting ATPase subunit B [K02118]
ntpC (NCTC3166_00099): V/A-type H+/Na+-transporting ATPase subunit C [K02119]
ntpD (NCTC3166_00104): V/A-type H+/Na+-transporting ATPase subunit D [K02120]
ntpE (NCTC3166_00098): V/A-type H+/Na+-transporting ATPase subunit E [K02121]
ntpG (NCTC3166_00100): V/A-type H+/Na+-transporting ATPase subunit F [K02122]
ntpI (NCTC3166_00096): V/A-type H+/Na+-transporting ATPase subunit I [K02123]
ntpK (NCTC3166_00097): V/A-type H+/Na+-transporting ATPase subunit K [K02124]
nagB (NCTC3166_00716): glucosamine-6-phosphate deaminase [K02564; EC 3.5.99.6]
pbp1B (NCTC3166_00205): penicillin-binding protein 1B [K03693]
pbp1A (NCTC3166_00503): penicillin-binding protein 1A [K05366; EC 2.4.99.28, 3.4.16.4]
pbp3 (NCTC3166_00429): penicillin-binding protein 3 [K07258; EC 3.4.16.4]
NCTC3166_00925: D-alanyl-D-alanine carboxypeptidase [K07260; EC 3.4.17.14]
NCTC3166_01675: D-alanyl-D-alanine carboxypeptidase [K07260; EC 3.4.17.14]
pbp2A (NCTC3166_01871): penicillin-binding protein 2A [K12555; EC 2.4.99.28, 3.4.16.4]
pbpX (NCTC3166_00492): Penicillin-binding protein 2X [K12556]

[Modules complete in this genome]
Valine/isoleucine biosynthesis, pyruvate => valine / 2-oxobutanoate => isoleucine (M00019)
Cysteine biosynthesis, serine => cysteine (M00021)
Tryptophan biosynthesis, chorismate => tryptophan (M00023)
C10-C20 isoprenoid biosynthesis, bacteria (M00364)
De novo purine biosynthesis, PRPP + glutamine => IMP (M00048)
C1-unit interconversion, prokaryotes (M00140)
Histidine degradation, histidine => N-formiminoglutamate => glutamate (M00045)
Glycolysis, core module involving three-carbon compounds (M00002)
PRPP biosynthesis, ribose-5P => PRPP (M00005)
Pentose phosphate pathway, oxidative phase, glucose-6P => ribulose-5P (M00006)
Glycolysis (Embden-Meyerhof pathway), glucose => pyruvate (M00001)
Proline biosynthesis, glutamate => proline (M00015)
Methionine biosynthesis, aspartate => homoserine => methionine (M00017)
Threonine biosynthesis, aspartate => homoserine => threonine (M00018)
Coenzyme A biosynthesis, pantothenate => CoA (M00120)
UDP-Glc biosynthesis, Glc => UDP-Glc (M00549)
Galactose degradation, Leloir pathway, galactose => alpha-D-glucose-1P (M00632)
UDP-Gal biosynthesis, Gal => UDP-Gal (M00554)
Isoleucine biosynthesis, threonine => 2-oxobutanoate => isoleucine (M00570)
F-type ATPase, prokaryotes and chloroplasts (M00157)
V/A-type ATPase, prokaryotes (M00159)
Phosphate acetyltransferase-acetate kinase pathway, acetyl-CoA => acetate (M00579)
Leucine biosynthesis, 2-oxoisovalerate => 2-oxoisocaproate (M00432)
Fatty acid biosynthesis, initiation (M00082)
Fatty acid biosynthesis, elongation (M00083)
Pyruvate oxidation, pyruvate => acetyl-CoA (M00307)
Glycogen degradation, glycogen => glucose-6P (M00855)
dTDP-L-Rha biosynthesis, Glc-1P => dTDP-L-Rha (M00793)
Glycogen biosynthesis, glucose-1P => glycogen/starch (M00854)
UDP-GlcNAc biosynthesis, prokaryotes, Fru-6P => UDP-GlcNAc (M00909)
UDP-MurNAc biosynthesis, Fru-6P => UDP-MurNAc (M00995)
UDP-Galf biosynthesis, UDP-Glc => UDP-Galf (M01004)
